Path2Models BMID000000141705: Peptidoglycan biosynthesis
Organism: Shewanella baltica (strain OS185)
14 reactions and 20 genes.
The model assigns no subsystems; reactions are grouped by the KEGG pathway of their KEGG reaction, so a group may be only a fragment of its pathway. Arrows are two-way because the pipeline did not curate directions.

1. UDP-N-acetylmuramoyl-L-alanyl-D-glutamyl-meso-2,6-diaminoheptanedioate:D-alanyl-D-alanine ligase(ADP-forming), EC 6.3.2.10, 6.3.2.15
   H(+) + UDP-N-acetylmuramoyl-L-alanyl-D-glutamyl-6-carboxy-L-lysyl-D-alanyl-D-alanine + ADP + phosphate <=> UDP-N-acetylmuramoyl-L-alanyl-D-gamma-glutamyl-meso-2,6-diaminoheptanedioate(4-) + ATP + D-alanyl-D-alanine  (intracellular)
   Genes: Shew185_0397 or MetaCyc_GJ99_414_MONOMER

2. D-alanine:D-alanine ligase (ADP-forming), EC 6.3.2.4
   H(+) + D-alanyl-D-alanine + ADP + phosphate <=> 2 D-alanine zwitterion + ATP  (intracellular)
   Genes: Shew185_2043 or MetaCyc_GJ99_2092_MONOMER

3. UDP-N-acetylmuramoyl-L-alanyl-D-glutamyl-L-lysine:alanyl-D-alanine ligase (ADP-forming), EC 6.3.2.10
   H(+) + ADP + UDP-N-acetyl-alpha-D-muramoyl-L-alanyl-gamma-D-glutamyl-L-lysyl-D-alanyl-D-alanine + phosphate <=> ATP + D-alanyl-D-alanine + UDP-N-acetylmuramoyl-L-alanyl-D-gamma-glutamyl-L-lysine(3-)  (intracellular)
   Genes: Shew185_0397

4. UDP-N-acetylmuramoyl-L-alanyl-D-glutamate:(L)-meso-2,6-diaminoheptanedioate gamma-ligase (ADP-forming), EC 6.3.2.13
   H(+) + UDP-N-acetylmuramoyl-L-alanyl-D-gamma-glutamyl-meso-2,6-diaminoheptanedioate(4-) + ADP + phosphate <=> ATP + meso-2,6-diaminopimelic acid dizwitterion + UDP-N-acetylmuramoyl-L-alanyl-D-glutamate(4-)  (intracellular)
   Genes: Shew185_0396 or MetaCyc_GJ99_413_MONOMER

5. UDP-N-acetylmuramoyl-L-alanine:D-glutamate ligase(ADP-forming), EC 6.3.2.9
   H(+) + ADP + phosphate + UDP-N-acetylmuramoyl-L-alanyl-D-glutamate(4-) <=> UDP-N-acetylmuramoyl-L-alaninate(3-) + ATP + D-glutamate  (intracellular)
   Genes: Shew185_0399 or MetaCyc_GJ99_416_MONOMER

6. UDP-N-acetylmuramate:L-alanine ligase (ADP-forming), EC 6.3.2.8
   H(+) + UDP-N-acetylmuramoyl-L-alaninate(3-) + ADP + phosphate <=> ATP + L-alanine zwitterion + UDP-N-acetyl-alpha-D-muramate  (intracellular)
   Genes: Shew185_0402 or MetaCyc_GJ99_419_MONOMER

7. UDP-N-acetylmuramate:NADP+ oxidoreductase, EC 1.1.1.158
   H(+) + NADH(2-) + UDP-N-acetyl-3-O-(1-carboxylatovinyl)-alpha-D-glucosamine <=> UDP-N-acetyl-alpha-D-muramate + NAD(+)  (intracellular)
   Genes: Shew185_0179

8. UDP-N-acetylmuramate:NADP+ oxidoreductase, EC 1.1.1.158
   H(+) + UDP-N-acetyl-3-O-(1-carboxylatovinyl)-alpha-D-glucosamine + NADPH <=> NADP(+) + UDP-N-acetyl-alpha-D-muramate  (intracellular)
   Genes: Shew185_0179 or MetaCyc_GJ99_188_MONOMER

9. undecaprenyl-diphosphate phosphohydrolase, EC 3.6.1.27
   H2O + Undecaprenyl diphosphate <=> H(+) + ditrans,octacis-undecaprenyl phosphate + phosphate  (intracellular)
   Genes: Shew185_1196 or MetaCyc_GJ99_1231_MONOMER

10. UDPMurAc(oyl-L-Ala-D-gamma-Glu-L-Lys-D-Ala-D-Ala):undecaprenyl-phosphate phospho-N-acetylmuramoyl-pentapeptide-transferase, EC 2.7.8.13
   undecaprenyldiphosphonato-N-acetylmuramoyl-L-alanyl-D-gamma-glutamyl-L-lysyl-D-alanyl-D-alanine + UMP(2-) <=> UDP-N-acetyl-alpha-D-muramoyl-L-alanyl-gamma-D-glutamyl-L-lysyl-D-alanyl-D-alanine + ditrans,octacis-undecaprenyl phosphate  (intracellular)
   Genes: Shew185_0398

11. UDP-N-acetylmuramoyl-L-alanyl-gamma-D-glutamyl-meso-2,6-diaminopimeloyl-D-alanyl-D-alanine:undecaprenyl-phosphate phospho-N-acetylmuramoyl-pentapeptide-transferase, EC 2.7.8.13
   UDP-N-acetylmuramoyl-L-alanyl-D-glutamyl-6-carboxy-L-lysyl-D-alanyl-D-alanine + ditrans,octacis-undecaprenyl phosphate <=> N-acetylmuramoyl-L-alanyl-D-glutamyl-meso-2,6-diaminopimelyl-D-alanyl-D-alanine-diphosphoundecaprenol + UMP(2-)  (intracellular)
   Genes: Shew185_0398 or MetaCyc_GJ99_415_MONOMER

12. UDP-N-acetyl-D-glucosamine:undecaprenyl-diphospho-N-acetylmuramoyl-L-alanyl-gamma-D-glutamyl-meso-2,6-diaminopimeloyl-D-alanyl-D-alanine 4-beta-N-acetylglucosaminlytransferase, EC 2.4.1.227
   H(+) + N-acetylmuramoyl-L-alanyl-D-glutamyl-meso-2,6-diaminopimelyl-D-alanyl-D-alanine-diphosphoundecaprenyl-N-acetylglucosamine + UDP <=> N-acetylmuramoyl-L-alanyl-D-glutamyl-meso-2,6-diaminopimelyl-D-alanyl-D-alanine-diphosphoundecaprenol + UDP-N-acetyl-alpha-D-glucosamine(2-)  (intracellular)
   Genes: Shew185_0401 or MetaCyc_GJ99_418_MONOMER

13. Phosphoenolpyruvate:UDP-N-acetyl-D-glucosamine 1-carboxyvinyl-transferase, EC 2.5.1.7
   UDP-N-acetyl-alpha-D-glucosamine(2-) + phosphoenolpyruvate <=> UDP-N-acetyl-3-O-(1-carboxylatovinyl)-alpha-D-glucosamine + phosphate  (intracellular)
   Genes: Shew185_0698 or MetaCyc_GJ99_722_MONOMER

14. UDP-N-acetyl-D-glucosamine:N-acetyl-alpha-D-muramyl(oyl-L-Ala-gamma-D-Glu-L-Lys-D-Ala-D-Ala)-diphosphoundecaprenol 4-beta-N-acetylglucosaminlytransferase, EC 2.4.1.227
   H(+) + undecaprenyldiphosphonato-N-acetyl-(N-acetylglucosaminyl)muramoyl-L-alanyl-gamma-D-glutamyl-L-lysyl-D-alanyl-D-alanine + UDP <=> undecaprenyldiphosphonato-N-acetylmuramoyl-L-alanyl-D-gamma-glutamyl-L-lysyl-D-alanyl-D-alanine + UDP-N-acetyl-alpha-D-glucosamine(2-)  (intracellular)
   Genes: Shew185_0401 or MetaCyc_GJ99_418_MONOMER